Purine metabolism in an organism or community that the file does not name
Subsystem of bin14_SPAdes_re-assembly_contigs.fa_assembly.RAST.mdl (vicru93/Community-scale-metabolic-modelling-in-AD), a genome-scale metabolic model of an organism or community that the file does not name. It holds 54 reactions and 58 genes.
The model file names no subsystems; reactions are grouped by the subsystem or pathway that their identifiers have in BiGG, VMH, KEGG or MetaCyc, so a group may be only a fragment of its pathway.

1. XTP pyrophosphohydrolase (rxn01962_c0), EC 3.6.1.19, 3.6.1.-, 3.6.1.66
   H2O + XTP => PPi + 2 H+ + XMP  (cytosol)
   Genes: bin14_SPAdes_re-assembly_contigs.fa_assembly.RAST.CDS.1289

2. Xanthosine-5'-phosphate:L-glutamine amido-ligase (AMP-forming) (rxn00917_c0), EC 6.3.5.2
   H2O + ATP + L-Glutamine + XMP => PPi + AMP + L-Glutamate + 3 H+ + GMP  (cytosol)
   Genes: bin14_SPAdes_re-assembly_contigs.fa_assembly.RAST.CDS.1195 or bin14_SPAdes_re-assembly_contigs.fa_assembly.RAST.CDS.1195

3. Guanosine 5'-monophosphate phosphohydrolase (rxn00913_c0), EC 3.1.3.5
   H2O + GMP => Phosphate + Guanosine  (cytosol)
   Genes: (bin14_SPAdes_re-assembly_contigs.fa_assembly.RAST.CDS.1088 and bin14_SPAdes_re-assembly_contigs.fa_assembly.RAST.CDS.1088_mRNA) or (bin14_SPAdes_re-assembly_contigs.fa_assembly.RAST.CDS.259_mRNA and bin14_SPAdes_re-assembly_contigs.fa_assembly.RAST.CDS.259)

4. guanosine:phosphate alpha-D-ribosyltransferase (rxn01548_c0), EC 2.4.2.15, 2.4.2.1
   Phosphate + Guanosine <=> Guanine + Ribose 1-phosphate  (cytosol)
   Genes: bin14_SPAdes_re-assembly_contigs.fa_assembly.RAST.CDS.710_mRNA and bin14_SPAdes_re-assembly_contigs.fa_assembly.RAST.CDS.710

5. GMP:diphosphate 5-phospho-alpha-D-ribosyltransferase (rxn00915_c0), EC 2.4.2.22, 2.4.2.7, 2.4.2.8
   PRPP + Guanine => PPi + H+ + GMP  (cytosol)
   Genes: (bin14_SPAdes_re-assembly_contigs.fa_assembly.RAST.CDS.1394_mRNA and bin14_SPAdes_re-assembly_contigs.fa_assembly.RAST.CDS.1394) or (bin14_SPAdes_re-assembly_contigs.fa_assembly.RAST.CDS.20 and bin14_SPAdes_re-assembly_contigs.fa_assembly.RAST.CDS.20_mRNA)

6. ATP:GMP phosphotransferase (rxn00239_c0), EC 2.7.4.8
   ATP + H+ + GMP <=> ADP + GDP  (cytosol)
   Genes: bin14_SPAdes_re-assembly_contigs.fa_assembly.RAST.CDS.460 and bin14_SPAdes_re-assembly_contigs.fa_assembly.RAST.CDS.460_mRNA

7. Deoxyguanosine:orthophosphate ribosyltransferase (rxn01446_c0), EC 2.4.2.4, 2.4.2.1
   Phosphate + Deoxyguanosine <=> Guanine + deoxyribose-1-phosphate  (cytosol)
   Genes: bin14_SPAdes_re-assembly_contigs.fa_assembly.RAST.CDS.710_mRNA and bin14_SPAdes_re-assembly_contigs.fa_assembly.RAST.CDS.710

8. Deoxyadenosine:orthophosphate ribosyltransferase (rxn01859_c0), EC 2.4.2.1
   Phosphate + Deoxyadenosine <=> Adenine + deoxyribose-1-phosphate  (cytosol)
   Genes: bin14_SPAdes_re-assembly_contigs.fa_assembly.RAST.CDS.710_mRNA and bin14_SPAdes_re-assembly_contigs.fa_assembly.RAST.CDS.710

9. AMP:diphosphate phospho-D-ribosyltransferase (rxn00139_c0), EC 2.4.2.7, 2.4.2.8
   PRPP + Adenine => PPi + AMP + H+  (cytosol)
   Genes: bin14_SPAdes_re-assembly_contigs.fa_assembly.RAST.CDS.687 and bin14_SPAdes_re-assembly_contigs.fa_assembly.RAST.CDS.687_mRNA

10. Adenosine:phosphate alpha-D-ribosyltransferase (rxn01138_c0), EC 2.4.2.1
   Phosphate + Adenosine <=> Adenine + Ribose 1-phosphate  (cytosol)
   Genes: bin14_SPAdes_re-assembly_contigs.fa_assembly.RAST.CDS.710_mRNA and bin14_SPAdes_re-assembly_contigs.fa_assembly.RAST.CDS.710

11. inosine:phosphate alpha-D-ribosyltransferase (rxn01358_c0), EC 2.4.2.15, 2.4.2.1
   Phosphate + Inosine <=> HYXN + Ribose 1-phosphate  (cytosol)
   Genes: bin14_SPAdes_re-assembly_contigs.fa_assembly.RAST.CDS.710_mRNA and bin14_SPAdes_re-assembly_contigs.fa_assembly.RAST.CDS.710

12. IMP:diphosphate phospho-D-ribosyltransferase (rxn00836_c0), EC 2.4.2.8
   PRPP + HYXN => PPi + H+ + IMP  (cytosol)
   Genes: bin14_SPAdes_re-assembly_contigs.fa_assembly.RAST.CDS.1394_mRNA and bin14_SPAdes_re-assembly_contigs.fa_assembly.RAST.CDS.1394

13. IMP:L-aspartate ligase (GDP-forming) (rxn00838_c0), EC 6.3.4.4
   GTP + L-Aspartate + IMP => Phosphate + GDP + 2 H+ + Adenylosuccinate  (cytosol)
   Genes: bin14_SPAdes_re-assembly_contigs.fa_assembly.RAST.CDS.158_mRNA and bin14_SPAdes_re-assembly_contigs.fa_assembly.RAST.CDS.158

14. N6-(1,2-dicarboxyethyl)AMP AMP-lyase (fumarate-forming) (rxn00800_c0), EC 4.3.2.2
   Adenylosuccinate <=> AMP + Fumarate  (cytosol)
   Genes: bin14_SPAdes_re-assembly_contigs.fa_assembly.RAST.CDS.1199 or bin14_SPAdes_re-assembly_contigs.fa_assembly.RAST.CDS.1199

15. 1-(5'-Phosphoribosyl)-5-amino-4-(N-succinocarboxamide)-imidazole AMP-lyase (rxn03136_c0), EC 4.3.2.2
   SAICAR <=> H+ + Fumarate + AICAR  (cytosol)
   Genes: bin14_SPAdes_re-assembly_contigs.fa_assembly.RAST.CDS.1199

16. 1-(5'-Phosphoribosyl)-5-amino-4-imidazolecarboxamide:pyrophosphate phosphoribosyltransferase (rxn03039_c0), EC 2.4.2.7
   PPi + H+ + AICAR <=> PRPP + 5-Amino-4-imidazolecarboxyamide  (cytosol)
   Genes: bin14_SPAdes_re-assembly_contigs.fa_assembly.RAST.CDS.687 and bin14_SPAdes_re-assembly_contigs.fa_assembly.RAST.CDS.687_mRNA

17. 5-phosphoribosylamine:diphosphate phospho-alpha-D-ribosyltransferase (glutamate-amidating) (rxn00790_c0), EC 2.4.2.14
   H2O + L-Glutamine + PRPP => PPi + L-Glutamate + H+ + 5-Phosphoribosylamine  (cytosol)
   Genes: bin14_SPAdes_re-assembly_contigs.fa_assembly.RAST.CDS.479 and bin14_SPAdes_re-assembly_contigs.fa_assembly.RAST.CDS.481_mRNA and bin14_SPAdes_re-assembly_contigs.fa_assembly.RAST.CDS.481 and bin14_SPAdes_re-assembly_contigs.fa_assembly.RAST.CDS.479_mRNA

18. 5-Phospho-D-ribosylamine:glycine ligase (ADP-forming) (rxn02895_c0), EC 6.3.4.13
   ATP + Glycine + 5-Phosphoribosylamine => ADP + Phosphate + H+ + GAR  (cytosol)
   Genes: bin14_SPAdes_re-assembly_contigs.fa_assembly.RAST.CDS.485_mRNA and bin14_SPAdes_re-assembly_contigs.fa_assembly.RAST.CDS.485

19. 10-Formyltetrahydrofolate:5'-phosphoribosylglycinamide formyltransferase (rxn03004_c0), EC 2.1.2.2
   10-Formyltetrahydrofolate + GAR <=> H+ + Tetrahydrofolate + N-Formyl-GAR  (cytosol)
   Genes: bin14_SPAdes_re-assembly_contigs.fa_assembly.RAST.CDS.483 and bin14_SPAdes_re-assembly_contigs.fa_assembly.RAST.CDS.483_mRNA

20. 10-Formyltetrahydrofolate:5'-phosphoribosyl-5-amino-4-imidazolecarboxamide formyltransferase (rxn03137_c0), EC 2.1.2.3
   10-Formyltetrahydrofolate + AICAR <=> Tetrahydrofolate + FAICAR  (cytosol)
   Genes: bin14_SPAdes_re-assembly_contigs.fa_assembly.RAST.CDS.484

21. IMP 1,2-hydrolase (decyclizing) (rxn00832_c0), EC 2.1.2.3, 3.5.4.10
   H2O + IMP <=> FAICAR  (cytosol)
   Genes: bin14_SPAdes_re-assembly_contigs.fa_assembly.RAST.CDS.484

22. 5'-Phosphoribosylformylglycinamide:L-glutamine amido-ligase (ADP-forming) (rxn03084_c0), EC 6.3.5.3
   H2O + ATP + L-Glutamine + N-Formyl-GAR => ADP + Phosphate + L-Glutamate + H+ + 5'-Phosphoribosylformylglycinamidine  (cytosol)
   Genes: bin14_SPAdes_re-assembly_contigs.fa_assembly.RAST.CDS.1233 and bin14_SPAdes_re-assembly_contigs.fa_assembly.RAST.CDS.1232 and bin14_SPAdes_re-assembly_contigs.fa_assembly.RAST.CDS.1233_mRNA and bin14_SPAdes_re-assembly_contigs.fa_assembly.RAST.CDS.1232_mRNA

23. 2-(Formamido)-N1-(5-phosphoribosyl)acetamidine cyclo-ligase (ADP-forming) (rxn02937_c0), EC 6.3.3.1
   ATP + 5'-Phosphoribosylformylglycinamidine => ADP + Phosphate + H+ + AIR  (cytosol)
   Genes: bin14_SPAdes_re-assembly_contigs.fa_assembly.RAST.CDS.482 and bin14_SPAdes_re-assembly_contigs.fa_assembly.RAST.CDS.482_mRNA

24. XMP:pyrophosphate phosphoribosyltransferase (rxn01544_c0), EC 2.4.2.22, 2.4.2.8
   PRPP + XAN => PPi + H+ + XMP  (cytosol)
   Genes: bin14_SPAdes_re-assembly_contigs.fa_assembly.RAST.CDS.20 and bin14_SPAdes_re-assembly_contigs.fa_assembly.RAST.CDS.20_mRNA

25. Xanthosine 5'-phosphate phosphohydrolase (rxn01961_c0), EC 3.1.3.5
   H2O + XMP => Phosphate + Xanthosine  (cytosol)
   Genes: (bin14_SPAdes_re-assembly_contigs.fa_assembly.RAST.CDS.1088 and bin14_SPAdes_re-assembly_contigs.fa_assembly.RAST.CDS.1088_mRNA) or (bin14_SPAdes_re-assembly_contigs.fa_assembly.RAST.CDS.259_mRNA and bin14_SPAdes_re-assembly_contigs.fa_assembly.RAST.CDS.259)

26. Xanthosine:orthophosphate ribosyltransferase (rxn01649_c0), EC 2.4.2.-, 2.4.2.1
   Phosphate + Xanthosine <=> XAN + Ribose 1-phosphate  (cytosol)
   Genes: bin14_SPAdes_re-assembly_contigs.fa_assembly.RAST.CDS.710_mRNA and bin14_SPAdes_re-assembly_contigs.fa_assembly.RAST.CDS.710

27. hypoxanthine:NAD+ oxidoreductase (rxn01297_c0), EC 1.17.1.4
   H2O + NAD + HYXN <=> NADH + H+ + XAN  (cytosol)
   Genes: bin14_SPAdes_re-assembly_contigs.fa_assembly.RAST.CDS.1714 and bin14_SPAdes_re-assembly_contigs.fa_assembly.RAST.CDS.105_mRNA and bin14_SPAdes_re-assembly_contigs.fa_assembly.RAST.CDS.694 and bin14_SPAdes_re-assembly_contigs.fa_assembly.RAST.CDS.397 and bin14_SPAdes_re-assembly_contigs.fa_assembly.RAST.CDS.105 and bin14_SPAdes_re-assembly_contigs.fa_assembly.RAST.CDS.524_mRNA and bin14_SPAdes_re-assembly_contigs.fa_assembly.RAST.CDS.1714_mRNA and bin14_SPAdes_re-assembly_contigs.fa_assembly.RAST.CDS.524 and bin14_SPAdes_re-assembly_contigs.fa_assembly.RAST.CDS.694_mRNA

28. xanthine:NAD+ oxidoreductase (rxn01522_c0), EC 1.17.1.4, 1.1.1.204
   H2O + NAD + XAN => NADH + H+ + Urate  (cytosol)
   Genes: bin14_SPAdes_re-assembly_contigs.fa_assembly.RAST.CDS.1714 and bin14_SPAdes_re-assembly_contigs.fa_assembly.RAST.CDS.105_mRNA and bin14_SPAdes_re-assembly_contigs.fa_assembly.RAST.CDS.694 and bin14_SPAdes_re-assembly_contigs.fa_assembly.RAST.CDS.397 and bin14_SPAdes_re-assembly_contigs.fa_assembly.RAST.CDS.105 and bin14_SPAdes_re-assembly_contigs.fa_assembly.RAST.CDS.524_mRNA and bin14_SPAdes_re-assembly_contigs.fa_assembly.RAST.CDS.1714_mRNA and bin14_SPAdes_re-assembly_contigs.fa_assembly.RAST.CDS.524 and bin14_SPAdes_re-assembly_contigs.fa_assembly.RAST.CDS.694_mRNA

29. Inosine 5'-monophosphate phosphohydrolase (rxn00831_c0), EC 3.1.3.5, 3.1.3.99
   H2O + IMP => Phosphate + Inosine  (cytosol)
   Genes: (bin14_SPAdes_re-assembly_contigs.fa_assembly.RAST.CDS.1088 and bin14_SPAdes_re-assembly_contigs.fa_assembly.RAST.CDS.1088_mRNA) or (bin14_SPAdes_re-assembly_contigs.fa_assembly.RAST.CDS.259_mRNA and bin14_SPAdes_re-assembly_contigs.fa_assembly.RAST.CDS.259)

30. Deoxyinosine:orthophosphate ribosyltransferase (rxn01985_c0), EC 2.4.2.4, 2.4.2.1
   Phosphate + Deoxyinosine <=> HYXN + deoxyribose-1-phosphate  (cytosol)
   Genes: bin14_SPAdes_re-assembly_contigs.fa_assembly.RAST.CDS.710_mRNA and bin14_SPAdes_re-assembly_contigs.fa_assembly.RAST.CDS.710

31. Inosine 5'-triphosphate pyrophosphohydrolase (rxn00514_c0), EC 3.6.1.19, 3.6.1.-, 3.6.1.8
   H2O + ITP => PPi + 2 H+ + IMP  (cytosol)
   Genes: bin14_SPAdes_re-assembly_contigs.fa_assembly.RAST.CDS.1289

32. ATP:AMP phosphotransferase (rxn00097_c0), EC 2.7.4.3
   ATP + AMP + H+ <=> 2 ADP  (cytosol)
   Genes: bin14_SPAdes_re-assembly_contigs.fa_assembly.RAST.CDS.252_mRNA and bin14_SPAdes_re-assembly_contigs.fa_assembly.RAST.CDS.252

33. dGTP:pyruvate 2-O-phosphotransferase (rxn01354_c0), EC 2.7.1.40
   Pyruvate + dGTP <=> Phosphoenolpyruvate + H+ + dGDP  (cytosol)
   Genes: bin14_SPAdes_re-assembly_contigs.fa_assembly.RAST.CDS.840 and bin14_SPAdes_re-assembly_contigs.fa_assembly.RAST.CDS.840_mRNA

34. dATP:pyruvate 2-O-phosphotransferase (rxn00840_c0), EC 2.7.1.40
   Pyruvate + dATP <=> Phosphoenolpyruvate + H+ + dADP  (cytosol)
   Genes: bin14_SPAdes_re-assembly_contigs.fa_assembly.RAST.CDS.840 and bin14_SPAdes_re-assembly_contigs.fa_assembly.RAST.CDS.840_mRNA

35. ATP:dAMP phosphotransferase (rxn01127_c0), EC 2.7.4.11, 2.7.4.3
   ATP + H+ + dAMP <=> ADP + dADP  (cytosol)
   Genes: bin14_SPAdes_re-assembly_contigs.fa_assembly.RAST.CDS.252_mRNA and bin14_SPAdes_re-assembly_contigs.fa_assembly.RAST.CDS.252

36. ATP:(d)GMP phosphotransferase (rxn01509_c0), EC 2.7.4.8, 2.7.4.12
   ATP + H+ + dGMP <=> ADP + dGDP  (cytosol)
   Genes: bin14_SPAdes_re-assembly_contigs.fa_assembly.RAST.CDS.460 and bin14_SPAdes_re-assembly_contigs.fa_assembly.RAST.CDS.460_mRNA

37. Adenosine 5'-monophosphate phosphohydrolase (rxn00132_c0), EC 3.1.3.5
   H2O + AMP => Phosphate + Adenosine  (cytosol)
   Genes: bin14_SPAdes_re-assembly_contigs.fa_assembly.RAST.CDS.1088 and bin14_SPAdes_re-assembly_contigs.fa_assembly.RAST.CDS.1088_mRNA

38. ATP:adenosine 5'-phosphotransferase (rxn00134_c0), EC 2.7.1.20, 2.7.1.74
   ATP + Adenosine => ADP + AMP + H+  (cytosol)

39. 1-(5-Phosphoribosyl)-5-amino-4-carboxyimidazole:L-aspartate ligase (ADP-forming) (rxn03147_c0), EC 6.3.2.6
   ATP + L-Aspartate + 5'-Phosphoribosyl-4-carboxy-5-aminoimidazole => ADP + Phosphate + H+ + SAICAR  (cytosol)
   Genes: bin14_SPAdes_re-assembly_contigs.fa_assembly.RAST.CDS.480_mRNA and bin14_SPAdes_re-assembly_contigs.fa_assembly.RAST.CDS.480

40. ADPribose ribophosphohydrolase (rxn00775_c0), EC 3.6.1.13, 3.6.1.53, 3.6.1.-, 3.6.1.21
   H2O + ADPribose => AMP + 2 H+ + ribose-5-phosphate  (cytosol)
   Genes: bin14_SPAdes_re-assembly_contigs.fa_assembly.RAST.CDS.708 and bin14_SPAdes_re-assembly_contigs.fa_assembly.RAST.CDS.708_mRNA

41. GTP:pyruvate 2-O-phosphotransferase (rxn00304_c0), EC 2.7.1.40
   Pyruvate + GTP => GDP + Phosphoenolpyruvate + H+  (cytosol)
   Genes: bin14_SPAdes_re-assembly_contigs.fa_assembly.RAST.CDS.840 and bin14_SPAdes_re-assembly_contigs.fa_assembly.RAST.CDS.840_mRNA

42. GTP phosphohydrolase (vesicle-releasing) (rxn00241_c0), EC 3.6.5.2, 3.6.1.15, 3.6.5.6, 3.6.5.3, 3.6.5.1, 3.6.5.5, 3.6.1.5, 3.6.5.4
   H2O + GTP => Phosphate + GDP + H+  (cytosol)
   Genes: bin14_SPAdes_re-assembly_contigs.fa_assembly.RAST.CDS.1608 and bin14_SPAdes_re-assembly_contigs.fa_assembly.RAST.CDS.1608_mRNA

43. 2'-Deoxyguanosine 5'-triphosphate diphosphohydrolase (rxn01351_c0), EC 3.6.1.19, 3.6.1.-
   H2O + dGTP => PPi + 2 H+ + dGMP  (cytosol)
   Genes: bin14_SPAdes_re-assembly_contigs.fa_assembly.RAST.CDS.1123_mRNA and bin14_SPAdes_re-assembly_contigs.fa_assembly.RAST.CDS.1123

44. 2'-Deoxyguanosine 5'-monophosphate phosphohydrolase (rxn01445_c0), EC 3.1.3.5
   H2O + dGMP => Phosphate + Deoxyguanosine  (cytosol)
   Genes: (bin14_SPAdes_re-assembly_contigs.fa_assembly.RAST.CDS.1088 and bin14_SPAdes_re-assembly_contigs.fa_assembly.RAST.CDS.1088_mRNA) or (bin14_SPAdes_re-assembly_contigs.fa_assembly.RAST.CDS.259_mRNA and bin14_SPAdes_re-assembly_contigs.fa_assembly.RAST.CDS.259)

45. 2'-Deoxyadenosine 5'-monophosphate phosphohydrolase (rxn01507_c0), EC 3.1.3.5
   H2O + dAMP => Phosphate + Deoxyadenosine  (cytosol)
   Genes: (bin14_SPAdes_re-assembly_contigs.fa_assembly.RAST.CDS.1088 and bin14_SPAdes_re-assembly_contigs.fa_assembly.RAST.CDS.1088_mRNA) or (bin14_SPAdes_re-assembly_contigs.fa_assembly.RAST.CDS.259_mRNA and bin14_SPAdes_re-assembly_contigs.fa_assembly.RAST.CDS.259)

46. GTP diphosphohydrolase (diphosphate-forming) (rxn00301_c0), EC 3.6.1.19, 3.6.1.8
   H2O + GTP => PPi + 2 H+ + GMP  (cytosol)
   Genes: bin14_SPAdes_re-assembly_contigs.fa_assembly.RAST.CDS.1123_mRNA and bin14_SPAdes_re-assembly_contigs.fa_assembly.RAST.CDS.1123

47. 2'-Deoxyguanosine 5'-diphosphate:oxidized-thioredoxin 2'-oxidoreductase (rxn05233_c0), EC 1.17.4.1
   GDP + trdrd => H2O + dGDP + trdox  (cytosol)
   Genes: bin14_SPAdes_re-assembly_contigs.fa_assembly.RAST.CDS.1389

48. ATP:carbamate phosphotransferase (rxn00114_c0), EC 2.7.2.2
   ATP + CO2 + NH3 <=> ADP + 2 H+ + Carbamoylphosphate  (cytosol)
   Genes: bin14_SPAdes_re-assembly_contigs.fa_assembly.RAST.CDS.26_mRNA and bin14_SPAdes_re-assembly_contigs.fa_assembly.RAST.CDS.26

49. ATP diphosphohydrolase (diphosphate-forming) (rxn00063_c0), EC 3.6.1.8
   H2O + ATP => PPi + AMP + 2 H+  (cytosol)
   Genes: bin14_SPAdes_re-assembly_contigs.fa_assembly.RAST.CDS.1123_mRNA and bin14_SPAdes_re-assembly_contigs.fa_assembly.RAST.CDS.1123

50. 2'-Deoxyinosine-5'-triphosphate pyrophosphohydrolase (rxn02518_c0), EC 3.6.1.19, 3.6.1.-
   H2O + dITP => PPi + 2 H+ + dIMP  (cytosol)
   Genes: bin14_SPAdes_re-assembly_contigs.fa_assembly.RAST.CDS.1289

51. rxn04457 (rxn04457_c0)
   5-Hydroxy-2-oxo-4-ureido-2,5-dihydro-1H-imidazole-5-carboxylate => CO2 + (R)-Allantoin  (cytosol)

52. ATP hydrolysis (rxn00062_c0), EC 3.6.3.12, 3.6.1.15, 3.6.3.14, 3.6.3.32, 3.6.3.2, 3.6.3.42, 3.6.3.48, 3.6.3.40, 3.6.4.2, 3.6.3.35, 3.6.4.8, 3.6.1.5, 3.6.3.28, 3.6.4.1, 3.6.3.51, 3.6.4.6, 3.6.3.24, 3.6.3.53, 3.6.3.31, 3.6.3.16, 3.6.4.10, 3.6.3.23, 3.6.3.39, 3.6.3.1, 3.6.3.54, 3.6.4.13, 3.6.3.19, 3.6.3.29, 3.6.3.46, 3.6.3.20, 3.6.3.50, 3.6.3.47, 3.6.4.4, 3.6.4.9, 3.6.3.25, 3.6.3.30, 3.6.3.5, 3.6.3.8, 3.6.1.3, 3.6.3.33, 3.6.4.12, 3.6.3.55, 3.6.3.9, 3.6.3.26, 3.6.3.27, 3.6.4.3, 3.6.3.44, 3.6.3.18, 3.6.3.49, 3.6.3.52, 3.6.3.37, 3.6.3.21, 3.6.4.7, 3.6.3.17, 3.6.3.11, 3.6.3.34, 3.6.3.6, 3.6.3.10, 3.6.1.8, 3.6.3.41, 3.6.4.11, 3.6.3.4, 3.6.3.3, 3.6.3.38, 3.6.3.7, 3.6.3.22, 3.6.3.15, 3.6.3.36, 3.6.3.43, 3.6.4.5
   ATP + H2O => ADP + Phosphate + H+  (cytosol)

53. ATP:GDP phosphotransferase (rxn00237_c0), EC 2.7.4.6
   ATP + GDP => ADP + GTP  (cytosol)

54. 2'-Deoxyadenosine 5'-triphosphate:oxydized-thioredoxin 2'-oxidoreductase (rxn05232_c0), EC 1.17.4.2
   ATP + trdrd => H2O + dATP + trdox  (cytosol)